# Metabolic pathways - Salegentibacter sp. T436 (part 5 of 6)
KEGG pathway salt01100
Organism: Salegentibacter sp. T436 (Prokaryotes > Bacteria > Bacteroidota > Salegentibacter)
Projected from a reference pathway through KEGG orthologs, so not all of it need apply to this organism.
Only part of this genome's gene assignments is listed here.

Further reactions:
* L-erythro-4-Hydroxyglutamate <=> L-1-Pyrroline-3-hydroxy-5-carboxylate. L-1-Pyrroline-3-hydroxy-5-carboxylate + NAD+ + 2 H2O <=> L-erythro-4-Hydroxyglutamate + NADH + H+ (R04444, EC 1.2.1.88). Catalysed by 1-pyrroline-5-carboxylate dehydrogenase: AO058_00090.
* L-erythro-4-Hydroxyglutamate <=> L-1-Pyrroline-3-hydroxy-5-carboxylate. L-1-Pyrroline-3-hydroxy-5-carboxylate + NADP+ + 2 H2O <=> L-erythro-4-Hydroxyglutamate + NADPH + H+ (R04445, EC 1.2.1.88). Catalysed by 1-pyrroline-5-carboxylate dehydrogenase: AO058_00090.
* L-erythro-4-Hydroxyglutamate <=> L-4-Hydroxyglutamate semialdehyde. L-erythro-4-Hydroxyglutamate + NADH + H+ <=> L-4-Hydroxyglutamate semialdehyde + NAD+ + H2O (R05051, EC 1.2.1.88). Catalysed by 1-pyrroline-5-carboxylate dehydrogenase: AO058_00090.
* (4R)-4-Hydroxy-2-oxoglutarate <=> L-erythro-4-Hydroxyglutamate. D-Aspartate + (4R)-4-Hydroxy-2-oxoglutarate <=> Oxaloacetate + L-erythro-4-Hydroxyglutamate (R05053, EC 2.6.1.21). Catalysed by D-alanine transaminase: AO058_15535.
* Hydroxypyruvate <=> 2-Hydroxy-3-oxopropanoate (R01394, EC 5.3.1.22). Catalysed by hydroxypyruvate isomerase: AO058_09820.
* Glycine <=> L-2-Amino-3-oxobutanoic acid. Acetyl-CoA + Glycine <=> CoA + L-2-Amino-3-oxobutanoic acid (R00371, EC 2.3.1.29). Catalysed by glycine C-acetyltransferase: AO058_03825, AO058_11725.
* Glycine <=> L-Threonine. L-Threonine <=> Glycine + Acetaldehyde (R00751, EC 4.1.2.48). Catalysed by threonine aldolase: AO058_11700.
* L-Aspartate <=> D-Aspartate (R00491, EC 5.1.1.13). Catalysed by aspartate racemase: AO058_16050.
* Pyruvate <=> (S)-Lactate. (S)-Lactate + 2 Ferricytochrome c <=> Pyruvate + 2 Ferrocytochrome c + 2 H+ (R00196, EC 1.1.2.3). Catalysed by L-lactate dehydrogenase (cytochrome): AO058_08770.
* Acetate <=> Acetyl adenylate. ATP + Acetate <=> Diphosphate + Acetyl adenylate (R00316, EC 6.2.1.1). Catalysed by acetyl-CoA synthetase: AO058_14240.
* Acetyl adenylate <=> Acetyl-CoA. Acetyl adenylate + CoA <=> AMP + Acetyl-CoA (R00236, EC 6.2.1.1). Catalysed by acetyl-CoA synthetase: AO058_14240.
* Acetaldehyde <=> Acetate. Acetaldehyde + NAD+ + H2O <=> Acetate + NADH + H+ (R00710, EC 1.2.1.3). Catalysed by aldehyde dehydrogenase (NAD+): AO058_16760.
* alpha-D-Ribose 1,2-cyclic phosphate 5-phosphate <=> D-Ribose 1,5-bisphosphate. alpha-D-Ribose 1,2-cyclic phosphate 5-phosphate + H2O <=> D-Ribose 1,5-bisphosphate (R10205, EC 3.1.4.55). Catalysed by phosphoribosyl 1,2-cyclic phosphate phosphodiesterase: AO058_13170.
* Pyruvate <=> Acetyl-CoA. Pyruvate + CoA + NAD+ <=> Acetyl-CoA + CO2 + NADH + H+ (R00209, EC 1.2.1.104). Catalysed by pyruvate dehydrogenase E1 component subunit alpha: AO058_01995; pyruvate dehydrogenase E1 component subunit beta: AO058_01055; dihydrolipoyl dehydrogenase: AO058_06265, AO058_14615, AO058_14955; pyruvate dehydrogenase E2 component (dihydrolipoyllysine-residue acetyltransferase): AO058_01990.
* Pyruvate <=> L-Cysteine. L-Cysteine + H2O <=> Hydrogen sulfide + Pyruvate + Ammonia (R00782, EC 4.4.1.13). Catalysed by cysteine-S-conjugate beta-lyase: AO058_03520, AO058_16215.
* L-Cystine <=> Thiocysteine. L-Cystine + H2O <=> Pyruvate + Ammonia + Thiocysteine (R02408, EC 4.4.1.13). Catalysed by cysteine-S-conjugate beta-lyase: AO058_03520, AO058_16215.
* L-Cysteate <=> 3-Sulfopyruvate. L-Cysteate + 2-Oxoglutarate <=> 3-Sulfopyruvate + L-Glutamate (R02433, EC 2.6.1.1). Catalysed by aspartate aminotransferase: AO058_00120, AO058_09435.
* Pyruvate <=> D-Alanine. D-Alanine + 2-Oxoglutarate <=> Pyruvate + D-Glutamate (R01148, EC 2.6.1.21). Catalysed by D-alanine transaminase: AO058_15535.
* D-Alanine <=> D-Alanyl-D-alanine. ATP + 2 D-Alanine <=> ADP + Orthophosphate + D-Alanyl-D-alanine (R01150, EC 6.3.2.4). Catalysed by D-alanine-D-alanine ligase: AO058_16370.
* Pyruvate <=> D-Alanine. D-Amino acid + Pyruvate <=> 2-Oxo acid + D-Alanine (R01344, EC 2.6.1.21). Catalysed by D-alanine transaminase: AO058_15535.
* 3-Sulfinylpyruvate <=> 3-Sulfino-L-alanine. 3-Sulfino-L-alanine + 2-Oxoglutarate <=> 3-Sulfinylpyruvate + L-Glutamate (R02619, EC 2.6.1.1). Catalysed by aspartate aminotransferase: AO058_00120, AO058_09435.
* L-Cysteine + [Enzyme]-cysteine <=> [Enzyme]-S-sulfanylcysteine. [Enzyme]-cysteine + L-Cysteine <=> [Enzyme]-S-sulfanylcysteine + L-Alanine (R07460, EC 2.8.1.7). Catalysed by cysteine desulfurase: AO058_11395, AO058_14090.
* Mercaptopyruvate <=> L-Cysteine. L-Cysteine + 2-Oxoglutarate <=> Mercaptopyruvate + Glutamate (R00896, EC 2.6.1.1). Catalysed by aspartate aminotransferase: AO058_00120, AO058_09435.
* Phosphoenolpyruvate <=> Pyruvate. Nucleoside triphosphate + Pyruvate <=> NDP + Phosphoenolpyruvate (R02320, EC 2.7.1.40). Catalysed by pyruvate kinase: AO058_03760.
* Oxaloacetate <=> L-Aspartate. L-Aspartate + H2O + Oxygen <=> Oxaloacetate + Ammonia + Hydrogen peroxide (R00357, EC 1.4.3.16). Catalysed by L-aspartate oxidase: AO058_11265.
* 2-Oxoglutarate <=> Succinyl-CoA. 2-Oxoglutarate + CoA + NAD+ <=> Succinyl-CoA + CO2 + NADH + H+ (R08549, EC 1.2.1.105). Catalysed by 2-oxoglutarate dehydrogenase E1 component: AO058_02765; dihydrolipoyl dehydrogenase: AO058_06265, AO058_14615, AO058_14955; 2-oxoglutarate dehydrogenase E2 component (dihydrolipoamide succinyltransferase): AO058_02760, AO058_15590.
* D-Glutamate <=> D-Glutamine. D-Glutamine + H2O <=> D-Glutamate + Ammonia (R01579, EC 3.5.1.2). Catalysed by glutaminase: AO058_09265.
* 2-Hydroxy-2,4-pentadienoate <=> 2-Hydroxy-6-oxonona-2,4-diene-1,9-dioate. 2-Hydroxy-2,4-pentadienoate + Succinate <=> 2-Hydroxy-6-oxonona-2,4-diene-1,9-dioate + H2O (R02603, EC 3.7.1.14). Catalysed by 2-hydroxy-6-oxonona-2,4-dienedioate hydrolase: AO058_01495.
* (S)-Methylmalonate semialdehyde <=> Methylmalonate. (S)-Methylmalonate semialdehyde + NAD+ + H2O <=> Methylmalonate + NADH + H+ (R03869, EC 1.2.1.3). Catalysed by aldehyde dehydrogenase (NAD+): AO058_16760.
* (9Z,12Z,15Z)-Octadecatrienoic acid <=> Phosphatidylcholine. Phosphatidylcholine + H2O <=> 1-Acyl-sn-glycero-3-phosphocholine + (9Z,12Z,15Z)-Octadecatrienoic acid (R07859, EC 3.1.1.4). Catalysed by phospholipase A1/A2: AO058_03695.
* (9Z,12Z,15Z)-Octadecatrienoic acid <=> Phosphatidylcholine. Phosphatidylcholine + H2O <=> 2-Acyl-sn-glycero-3-phosphocholine + (9Z,12Z,15Z)-Octadecatrienoic acid (R07860, EC 3.1.1.32). Catalysed by phospholipase A1/A2: AO058_03695.
* Phenylpyruvate <=> 2-Hydroxyphenylacetate. Phenylpyruvate + Oxygen <=> 2-Hydroxyphenylacetate + CO2 (R01372, EC 1.13.11.27). Catalysed by 4-hydroxyphenylpyruvate dioxygenase: AO058_03215.
* D-Phenylalanine <=> Phenylpyruvate. D-Phenylalanine + 2-Oxoglutarate <=> Phenylpyruvate + D-Glutamate (R01582, EC 2.6.1.21). Catalysed by D-alanine transaminase: AO058_15535.
* 2-Phenylacetamide <=> Phenylacetic acid. 2-Phenylacetamide + H2O <=> Phenylacetic acid + Ammonia (R02540, EC 3.5.1.4). Catalysed by amidase: AO058_15545.
* L-Phenylalanine <=> 2-Phenylacetamide. L-Phenylalanine + Oxygen <=> 2-Phenylacetamide + CO2 (R00698, EC 1.11.1.21). Catalysed by catalase-peroxidase: AO058_08530.
* L-Phenylalanine <=> L-Tyrosine. Tetrahydrobiopterin + L-Phenylalanine + Oxygen <=> Dihydrobiopterin + L-Tyrosine + H2O (R01795, EC 1.14.16.1). Catalysed by phenylalanine-4-hydroxylase: AO058_07540.
* Mandelonitrile <=> Prunasin. Prunasin + H2O <=> Mandelonitrile + D-Glucose (R02558, EC 3.2.1.21). Catalysed by beta-glucosidase: AO058_00695, AO058_04545, AO058_07095.
* Prunasin <=> Amygdalin. Prunasin + D-Glucose <=> Amygdalin + H2O (R02985, EC 3.2.1.21). Catalysed by beta-glucosidase: AO058_00695, AO058_04545, AO058_07095.
* Quercetin <=> Isoquercitrin. Isoquercitrin + H2O <=> Quercetin + beta-D-Glucose (R13065, EC 3.2.1.21). Catalysed by beta-glucosidase: AO058_00695, AO058_04545, AO058_07095.
* 4-Coumaryl alcohol <=> p-Hydroxyphenyl lignin (R04007, EC 1.11.1.21). Catalysed by catalase-peroxidase: AO058_08530.
* Coniferyl alcohol <=> Guaiacyl lignin (R02596, EC 1.11.1.21). Catalysed by catalase-peroxidase: AO058_08530.
* Sinapyl alcohol <=> Syringyl lignin (R03919, EC 1.11.1.21). Catalysed by catalase-peroxidase: AO058_08530.
* Itaconate <=> Itaconyl-CoA. ATP + Itaconate + CoA <=> ADP + Orthophosphate + Itaconyl-CoA (R02404, EC 6.2.1.5). Catalysed by succinyl-CoA synthetase alpha subunit: AO058_11840; succinyl-CoA synthetase beta subunit: sucC.
* Glycerone phosphate <=> Methylglyoxal. Glycerone phosphate <=> Methylglyoxal + Orthophosphate (R01016, EC 4.2.3.3). Catalysed by methylglyoxal synthase: AO058_12435.
* D-Ribulose 5-phosphate <=> D-Ribulose. ATP + D-Ribulose <=> ADP + D-Ribulose 5-phosphate (R01526, EC 2.7.1.16). Catalysed by L-ribulokinase: AO058_07020, AO058_17495.
* Guanosine 3'-diphosphate 5'-triphosphate <=> Guanosine 3',5'-bis(diphosphate). Guanosine 3'-diphosphate 5'-triphosphate + H2O <=> Guanosine 3',5'-bis(diphosphate) + Orthophosphate (R03409, EC 3.6.1.11, 3.6.1.40). Catalysed by exopolyphosphatase / guanosine-5'-triphosphate,3'-diphosphate pyrophosphatase: AO058_08215, AO058_14320.
* GDP <=> GTP. GTP + Pyruvate <=> GDP + Phosphoenolpyruvate (R00430, EC 2.7.1.40). Catalysed by pyruvate kinase: AO058_03760.
* Xanthosine 5'-phosphate <=> Xanthosine. Xanthosine 5'-phosphate + H2O <=> Xanthosine + Orthophosphate (R02719, EC 3.1.3.5). Catalysed by 5'-nucleotidase: AO058_16485; 5'/3'-nucleotidase: AO058_07240.
* Xanthosine <=> Xanthine. Xanthosine + Orthophosphate <=> Xanthine + alpha-D-Ribose 1-phosphate (R02297, EC 2.4.2.1). Catalysed by purine-nucleoside phosphorylase: AO058_06040; purine-nucleoside phosphorylase: AO058_12720.
* dGTP <=> dGMP. dGTP + H2O <=> dGMP + Diphosphate (R01855, EC 3.6.1.-). Catalysed by XTP/dITP diphosphohydrolase: AO058_13875.
* dGTP <=> Deoxyguanosine. dGTP + H2O <=> Deoxyguanosine + Triphosphate (R01856, EC 3.1.5.1). Catalysed by dGTPase: AO058_03385.
* Deoxyguanosine <=> dGMP. dGMP + H2O <=> Deoxyguanosine + Orthophosphate (R01968, EC 3.1.3.5). Catalysed by 5'-nucleotidase: AO058_16485; 5'/3'-nucleotidase: AO058_07240.
* Deoxyguanosine <=> Guanine. Deoxyguanosine + Orthophosphate <=> Guanine + 2-Deoxy-D-ribose 1-phosphate (R01969, EC 2.4.2.1). Catalysed by purine-nucleoside phosphorylase: AO058_06040; purine-nucleoside phosphorylase: AO058_12720.
* Dihydrofolate <=> Folate. Dihydrofolate + NAD+ <=> Folate + NADH + H+ (R02235, EC 1.5.1.3). Catalysed by dihydrofolate reductase: AO058_01115.
* Folate <=> Tetrahydrofolate. Tetrahydrofolate + 2 NAD+ <=> Folate + 2 NADH + 2 H+ (R00937, EC 1.5.1.3). Catalysed by dihydrofolate reductase: AO058_01115.
* Tetrahydrofolate <=> 10-Formyltetrahydrofolate. 10-Formyltetrahydrofolate + H2O <=> Formate + Tetrahydrofolate (R00944, EC 3.5.1.10). Catalysed by formyltetrahydrofolate deformylase: AO058_09010.
* Folinic acid <=> 5,10-Methenyltetrahydrofolate. ATP + Folinic acid + H+ <=> ADP + Orthophosphate + 5,10-Methenyltetrahydrofolate (R02301, EC 6.3.3.2). Catalysed by 5-formyltetrahydrofolate cyclo-ligase: AO058_03250.
* Tetrahydrofolate <=> 10-Formyltetrahydrofolate. L-Methionyl-tRNA + 10-Formyltetrahydrofolate <=> Tetrahydrofolate + N-Formylmethionyl-tRNA (R03940, EC 2.1.2.9). Catalysed by methionyl-tRNA formyltransferase: AO058_13205.
* Tetrahydrofolate <=> 5,10-Methenyltetrahydrofolate. 5'-Phosphoribosylglycinamide + 5,10-Methenyltetrahydrofolate + H2O <=> 5'-Phosphoribosyl-N-formylglycinamide + Tetrahydrofolate (R04326, EC 2.1.2.2). Catalysed by phosphoribosylglycinamide formyltransferase 1: AO058_03785.
* Folate <=> Tetrahydrofolate. Tetrahydrofolate + 2 NADP+ <=> Folate + 2 NADPH + 2 H+ (R00940, EC 1.5.1.3). Catalysed by dihydrofolate reductase: AO058_01115.
* Dihydrofolate <=> Folate. Dihydrofolate + NADP+ <=> Folate + NADPH + H+ (R02236, EC 1.5.1.3). Catalysed by dihydrofolate reductase: AO058_01115.
* L-Methionine <=> Methanethiol. O-Acetyl-L-homoserine + Methanethiol <=> L-Methionine + Acetate (R00651, EC 2.5.1.49). Catalysed by O-acetylhomoserine (thiol)-lyase: AO058_00935.
* Thiosulfate <=> Sulfite. Thiosulfate + Cyanide ion <=> Sulfite + Thiocyanate (R01931, EC 2.8.1.1). Catalysed by thiosulfate sulfurtransferase: AO058_08825.
* Adenosine <=> Adenine. Adenosine + Orthophosphate <=> Adenine + alpha-D-Ribose 1-phosphate (R01561, EC 2.4.2.1). Catalysed by purine-nucleoside phosphorylase: AO058_06040; purine-nucleoside phosphorylase: AO058_12720.
* dATP <=> dADP. dATP + Pyruvate <=> dADP + Phosphoenolpyruvate (R01138, EC 2.7.1.40). Catalysed by pyruvate kinase: AO058_03760.
* dADP <=> dAMP. ATP + dAMP <=> ADP + dADP (R01547, EC 2.7.4.3). Catalysed by adenylate kinase: AO058_01895.
* dAMP <=> Deoxyadenosine. dAMP + H2O <=> Deoxyadenosine + Orthophosphate (R02088, EC 3.1.3.5). Catalysed by 5'-nucleotidase: AO058_16485; 5'/3'-nucleotidase: AO058_07240.
* Deoxyadenosine <=> Adenine. Deoxyadenosine + Orthophosphate <=> Adenine + 2-Deoxy-D-ribose 1-phosphate (R02557, EC 2.4.2.1). Catalysed by purine-nucleoside phosphorylase: AO058_06040; purine-nucleoside phosphorylase: AO058_12720.
* dAMP <=> Deoxyadenosine. ATP + Deoxyadenosine <=> ADP + dAMP (R02089, EC 2.7.1.76). Catalysed by deoxyadenosine/deoxycytidine kinase: AO058_01005.
* L-Methionine <=> Methanethiol. L-Methionine + H2O <=> Methanethiol + Ammonia + 2-Oxobutanoate (R00654, EC 4.4.1.11). Catalysed by methionine-gamma-lyase: AO058_14965.
* L-Methionine <=> L-Methionine S-oxide. L-Methionine + Thioredoxin disulfide + H2O <=> L-Methionine S-oxide + Thioredoxin (R02025, EC 1.8.4.14). Catalysed by L-methionine (R)-S-oxide reductase: AO058_07290.
* Cob(I)yrinate a,c diamide <=> Adenosyl cobyrinate a,c diamide. Cob(I)yrinate a,c diamide + ATP <=> Adenosyl cobyrinate a,c diamide + Triphosphate (R05220, EC 2.5.1.17). Catalysed by cob(I)alamin adenosyltransferase: AO058_09220.
* Hypoxanthine <=> Adenine. Adenine + H2O <=> Hypoxanthine + Ammonia (R01244, EC 3.5.4.2). Catalysed by adenine deaminase: AO058_03910.
* Hypoxanthine <=> Deoxyinosine. Deoxyinosine + Orthophosphate <=> Hypoxanthine + 2-Deoxy-D-ribose 1-phosphate (R02748, EC 2.4.2.1). Catalysed by purine-nucleoside phosphorylase: AO058_06040; purine-nucleoside phosphorylase: AO058_12720.
* Dimethylallyl diphosphate <=> tRNA containing 6-isopentenyladenosine. Dimethylallyl diphosphate + tRNA adenine <=> Diphosphate + tRNA containing 6-isopentenyladenosine (R01122, EC 2.5.1.75). Catalysed by tRNA dimethylallyltransferase: AO058_15155.
* 3-Methyl-2-oxobutanoic acid <=> L-Valine. L-Valine + H2O + NAD+ <=> 3-Methyl-2-oxobutanoic acid + Ammonia + NADH + H+ (R01434, EC 1.4.1.9). Catalysed by leucine dehydrogenase: AO058_16875.
* 3-Methyl-2-oxobutanoic acid <=> [Dihydrolipoyllysine-residue (2-methylpropanoyl)transferase] S-(2-methylpropanoyl)dihydrolipoyllysine. 3-Methyl-2-oxobutanoic acid + Enzyme N6-(lipoyl)lysine <=> [Dihydrolipoyllysine-residue (2-methylpropanoyl)transferase] S-(2-methylpropanoyl)dihydrolipoyllysine + CO2 (R01701, EC 1.2.4.4). Catalysed by 2-oxoisovalerate dehydrogenase E1 component: AO058_12260.
* 2-Oxobutanoate <=> 2-(alpha-Hydroxypropyl)thiamine diphosphate. 2-Oxobutanoate + Thiamin diphosphate <=> 2-(alpha-Hydroxypropyl)thiamine diphosphate + CO2 (R10996, EC 1.2.4.4). Catalysed by 2-oxoisovalerate dehydrogenase E1 component: AO058_12260.
* 2-(alpha-Hydroxypropyl)thiamine diphosphate <=> Enzyme N6-(S-propyldihydrolipoyl)lysine. 2-(alpha-Hydroxypropyl)thiamine diphosphate + Enzyme N6-(lipoyl)lysine <=> Enzyme N6-(S-propyldihydrolipoyl)lysine + Thiamin diphosphate (R10997, EC 1.2.4.4). Catalysed by 2-oxoisovalerate dehydrogenase E1 component: AO058_12260.
* (S)-3-Methyl-2-oxopentanoic acid <=> L-Isoleucine. L-Isoleucine + NAD+ + H2O <=> (S)-3-Methyl-2-oxopentanoic acid + Ammonia + NADH + H+ (R02196, EC 1.4.1.9). Catalysed by leucine dehydrogenase: AO058_16875.
* (S)-3-Methyl-2-oxopentanoic acid <=> [Dihydrolipoyllysine-residue (2-methylpropanoyl)transferase] S-(2-methylbutanoyl)dihydrolipoyllysine. (S)-3-Methyl-2-oxopentanoic acid + Enzyme N6-(lipoyl)lysine <=> [Dihydrolipoyllysine-residue (2-methylpropanoyl)transferase] S-(2-methylbutanoyl)dihydrolipoyllysine + CO2 (R04225, EC 1.2.4.4). Catalysed by 2-oxoisovalerate dehydrogenase E1 component: AO058_12260.
* alpha-D-Glucose <=> D-Fructose (R00878, EC 5.3.1.5). Catalysed by xylose isomerase: AO058_06855.
* D-Fructose <=> D-Fructose 6-phosphate. ATP + D-Fructose <=> ADP + D-Fructose 6-phosphate (R00760, EC 2.7.1.4). Catalysed by fructokinase: AO058_02030.
* D-Fructose 1-phosphate <=> Glycerone phosphate. D-Fructose 1-phosphate <=> Glycerone phosphate + D-Glyceraldehyde (R02568, EC 4.1.2.13). Catalysed by fructose-bisphosphate aldolase, class II: AO058_00155; fructose-bisphosphate aldolase, class I: AO058_13730.
* alpha-D-Glucose <=> beta-D-Glucose (R01602, EC 5.1.3.3). Catalysed by aldose 1-epimerase: AO058_07035, AO058_09805, AO058_17530, AO058_17605.
* beta-D-Glucose <=> beta-D-Glucose 6-phosphate. ATP + beta-D-Glucose <=> ADP + beta-D-Glucose 6-phosphate (R01600, EC 2.7.1.2). Catalysed by glucokinase: AO058_02100, AO058_10075.
* alpha-D-Glucose <=> Dextrin. Dextrin + H2O <=> D-Glucose + Dextrin (R01791, EC 3.2.1.3). Catalysed by glucan 1,4-alpha-glucosidase: AO058_03425.
* CMP <=> Cytidine. CMP + H2O <=> Cytidine + Orthophosphate (R00511, EC 3.1.3.5). Catalysed by 5'-nucleotidase: AO058_16485; 5'/3'-nucleotidase: AO058_07240.
* Cytidine <=> Uridine. Cytidine + H2O <=> Uridine + Ammonia (R01878, EC 3.5.4.5). Catalysed by cytidine deaminase: AO058_02000.
* CMP <=> Cytidine. ATP + Cytidine <=> ADP + CMP (R00513, EC 2.7.1.48). Catalysed by uridine kinase: AO058_11105.
* CMP <=> Cytidine. UTP + Cytidine <=> UDP + CMP (R00516). Catalysed by uridine kinase: AO058_11105.
* CMP <=> Cytidine. GTP + Cytidine <=> GDP + CMP (R00517, EC 2.7.1.48). Catalysed by uridine kinase: AO058_11105.
* CMP <=> Cytidine. dATP + Cytidine <=> dADP + CMP (R01548). Catalysed by uridine kinase: AO058_11105.
* CMP <=> Cytidine. dGTP + Cytidine <=> dGDP + CMP (R02091). Catalysed by uridine kinase: AO058_11105.
* CMP <=> Cytidine. dCTP + Cytidine <=> dCDP + CMP (R02371). Catalysed by uridine kinase: AO058_11105.
* CMP <=> Cytidine. dUTP + Cytidine <=> dUDP + CMP (R02372). Catalysed by uridine kinase: AO058_11105.
* CDP <=> CMP. ATP + CMP <=> ADP + CDP (R00512, EC 2.7.4.25). Catalysed by CMP/dCMP kinase: AO058_14555.
* dUMP <=> dCMP. dCMP + H2O <=> dUMP + Ammonia (R01663, EC 3.5.4.12). Catalysed by dCMP deaminase: AO058_03325.
* D-Lysine <=> 6-Amino-2-oxohexanoate. D-Lysine + 2-Oxo acid <=> 6-Amino-2-oxohexanoate + D-Amino acid (R02851, EC 2.6.1.21). Catalysed by D-alanine transaminase: AO058_15535.
* L-Serine <=> Dehydroalanine. L-Serine <=> Dehydroalanine + H2O (R00590, EC 4.3.1.17). Catalysed by L-serine dehydratase: AO058_10370.
* L-Serine <=> L-Cysteine. L-Serine + Hydrogen sulfide <=> L-Cysteine + H2O (R00891, EC 4.2.1.22). Catalysed by cystathionine beta-synthase: AO058_08070, AO058_11720.
* L-Serine <=> 5,10-Methylenetetrahydromethanopterin. L-Serine + 5,6,7,8-Tetrahydromethanopterin <=> 5,10-Methylenetetrahydromethanopterin + Glycine + H2O (R09099, EC 2.1.2.1). Catalysed by glycine hydroxymethyltransferase: glyA.
* Chitin <=> N-Acetyl-D-glucosamine. Chitin + H2O <=> N-Acetyl-D-glucosamine + Chitin (R01206, EC 3.2.1.14). Catalysed by chitinase: AO058_10350.
* N-Acetyl-D-glucosamine <=> N-Acetyl-D-mannosamine (R01207, EC 5.1.3.8). Catalysed by N-acylglucosamine 2-epimerase: AO058_09955.
* Chitin <=> Chitobiose. Chitin + H2O <=> Chitobiose + Chitin (R02334, EC 3.2.1.14). Catalysed by chitinase: AO058_10350.
* Chitobiose <=> N-Acetyl-D-glucosamine. Chitobiose + H2O <=> 2 N-Acetyl-D-glucosamine (R00022, EC 3.2.1.52). Catalysed by beta-N-acetylhexosaminidase: AO058_04295, AO058_12390; hexosaminidase: AO058_04220, AO058_08780, AO058_09960, AO058_10045, AO058_17395.
* Uroporphyrinogen I <=> Coproporphyrinogen I. Uroporphyrinogen I <=> Coproporphyrinogen I + 4 CO2 (R04972, EC 4.1.1.37). Catalysed by uroporphyrinogen decarboxylase: hemE.
* Protoporphyrin <=> Magnesium protoporphyrin. ATP + Protoporphyrin + Magnesium cation + H2O <=> ADP + Orthophosphate + Magnesium protoporphyrin + 2 H+ (R03877, EC 6.6.1.1). Catalysed by magnesium chelatase subunit I: AO058_10840.
* Heme <=> Heme O. Heme + H2O + trans,trans-Farnesyl diphosphate <=> Heme O + Diphosphate (R07411, EC 2.5.1.141). Catalysed by heme o synthase: AO058_05730.
* Heme O <=> Heme A. Heme O + H2O + 2 Acceptor <=> Heme A + 2 Reduced acceptor (R07412, EC 1.17.99.9). Catalysed by heme a synthase: AO058_09625.
* Hydroxyproline <=> L-1-Pyrroline-3-hydroxy-5-carboxylate. Hydroxyproline + NAD+ <=> L-1-Pyrroline-3-hydroxy-5-carboxylate + NADH + H+ (R03291, EC 1.5.1.2). Catalysed by pyrroline-5-carboxylate reductase: AO058_10280, AO058_10895.
* Hydroxyproline <=> L-1-Pyrroline-3-hydroxy-5-carboxylate. Hydroxyproline + NADP+ <=> L-1-Pyrroline-3-hydroxy-5-carboxylate + NADPH + H+ (R03293, EC 1.5.1.2). Catalysed by pyrroline-5-carboxylate reductase: AO058_10280, AO058_10895.
* alpha-D-Ribose 1-phosphate <=> D-Ribose 5-phosphate (R01057, EC 5.4.2.2). Catalysed by phosphoglucomutase: AO058_14695.
* UMP <=> Uridine. UMP + H2O <=> Uridine + Orthophosphate (R00963, EC 3.1.3.5). Catalysed by 5'-nucleotidase: AO058_16485; 5'/3'-nucleotidase: AO058_07240.
* UMP <=> Uracil. UMP + Diphosphate <=> Uracil + 5-Phospho-alpha-D-ribose 1-diphosphate (R00966, EC 2.4.2.9). Catalysed by uracil phosphoribosyltransferase: AO058_12785; pyrimidine operon attenuation protein / uracil phosphoribosyltransferase: AO058_14385, AO058_16735.
* UMP <=> Uridine. UTP + Uridine <=> UDP + UMP (R00967). Catalysed by uridine kinase: AO058_11105.
* UMP <=> Uridine. GTP + Uridine <=> GDP + UMP (R00968, EC 2.7.1.48). Catalysed by uridine kinase: AO058_11105.
* UMP <=> Uridine. ITP + Uridine <=> IDP + UMP (R00970). Catalysed by uridine kinase: AO058_11105.
* UMP <=> Uridine. dGTP + Uridine <=> dGDP + UMP (R01880). Catalysed by uridine kinase: AO058_11105.
* UMP <=> Uridine. dTTP + Uridine <=> dTDP + UMP (R02097). Catalysed by uridine kinase: AO058_11105.
* UMP <=> Uridine. dCTP + Uridine <=> dCDP + UMP (R02327). Catalysed by uridine kinase: AO058_11105.
* UMP <=> Uridine. dUTP + Uridine <=> dUDP + UMP (R02332). Catalysed by uridine kinase: AO058_11105.
* Thiamin diphosphate <=> Thiamin monophosphate. Thiamin diphosphate + H2O <=> Thiamin monophosphate + Orthophosphate (R00615, EC 3.6.1.-). Catalysed by ribosome biogenesis GTPase / thiamine phosphate phosphatase: AO058_00800.
* Thiamin diphosphate <=> Thiamin triphosphate. Thiamin diphosphate + ADP <=> Thiamin triphosphate + AMP (R11319, EC 2.7.4.3). Catalysed by adenylate kinase: AO058_01895.
* myo-Inositol <=> 2,4,6/3,5-Pentahydroxycyclohexanone. myo-Inositol + NAD+ <=> 2,4,6/3,5-Pentahydroxycyclohexanone + NADH + H+ (R01183, EC 1.1.1.18). Catalysed by myo-inositol 2-dehydrogenase / D-chiro-inositol 1-dehydrogenase: AO058_11315.
* Menaquinone <=> Menaquinol. Menaquinone + H+ + NADH <=> Menaquinol + NAD+ (R02964, EC 1.6.5.2). Catalysed by NAD(P)H dehydrogenase (quinone): AO058_10985.
* 2-Polyprenyl-6-methoxy-1,4-benzoquinone <=> 2-Polyprenyl-3-methyl-6-methoxy-1,4-benzoquinone. 2-Polyprenyl-6-methoxy-1,4-benzoquinone + S-Adenosyl-L-methionine <=> 2-Polyprenyl-3-methyl-6-methoxy-1,4-benzoquinone + S-Adenosyl-L-homocysteine (R08774). Catalysed by demethylmenaquinone methyltransferase / 2-methoxy-6-polyprenyl-1,4-benzoquinol methylase: AO058_00135.
* Links Ubiquinol and Ubiquinone. 2 Ubiquinol + Oxygen + 4 H+ <=> 2 Ubiquinone + 2 H2O + 4 H+ (R11325, EC 7.1.1.7). Catalysed by cytochrome bd ubiquinol oxidase subunit I: AO058_11495; cytochrome bd ubiquinol oxidase subunit II: AO058_11500.
* meso-2,6-Diaminoheptanedioate <=> UDP-N-acetylmuramoyl-L-alanyl-gamma-D-glutamyl-meso-2,6-diaminopimelate. ATP + UDP-N-acetylmuramoyl-L-alanyl-D-glutamate + meso-2,6-Diaminoheptanedioate <=> ADP + Orthophosphate + UDP-N-acetylmuramoyl-L-alanyl-gamma-D-glutamyl-meso-2,6-diaminopimelate (R02788, EC 6.3.2.13). Catalysed by UDP-N-acetylmuramoyl-L-alanyl-D-glutamate--2,6-diaminopimelate ligase: AO058_01470.
* UDP-N-acetylmuramoyl-L-alanyl-gamma-D-glutamyl-meso-2,6-diaminopimelate <=> UDP-N-acetylmuramoyl-L-alanyl-D-glutamyl-6-carboxy-L-lysyl-D-alanyl-D-alanine. ATP + UDP-N-acetylmuramoyl-L-alanyl-gamma-D-glutamyl-meso-2,6-diaminopimelate + D-Alanyl-D-alanine <=> ADP + Orthophosphate + UDP-N-acetylmuramoyl-L-alanyl-D-glutamyl-6-carboxy-L-lysyl-D-alanyl-D-alanine (R04617, EC 6.3.2.10). Catalysed by UDP-N-acetylmuramoyl-tripeptide--D-alanyl-D-alanine ligase: AO058_02015.
* UDP-N-acetylmuramoyl-L-alanyl-D-glutamyl-6-carboxy-L-lysyl-D-alanyl-D-alanine <=> Undecaprenyl-diphospho-N-acetylmuramoyl-L-alanyl-D-glutamyl-meso-2,6-diaminopimeloyl-D-alanyl-D-alanine. UDP-N-acetylmuramoyl-L-alanyl-D-glutamyl-6-carboxy-L-lysyl-D-alanyl-D-alanine + di-trans,poly-cis-Undecaprenyl phosphate <=> UMP + Undecaprenyl-diphospho-N-acetylmuramoyl-L-alanyl-D-glutamyl-meso-2,6-diaminopimeloyl-D-alanyl-D-alanine (R05630, EC 2.7.8.13). Catalysed by phospho-N-acetylmuramoyl-pentapeptide-transferase: AO058_01465.
* Undecaprenyl-diphospho-N-acetylmuramoyl-L-alanyl-D-glutamyl-meso-2,6-diaminopimeloyl-D-alanyl-D-alanine <=> Undecaprenyl-diphospho-N-acetylmuramoyl-(N-acetylglucosamine)-L-alanyl-D-glutamyl-meso-2,6-diaminopimeloyl-D-alanyl-D-alanine. Undecaprenyl-diphospho-N-acetylmuramoyl-L-alanyl-D-glutamyl-meso-2,6-diaminopimeloyl-D-alanyl-D-alanine + UDP-N-acetyl-alpha-D-glucosamine <=> Undecaprenyl-diphospho-N-acetylmuramoyl-(N-acetylglucosamine)-L-alanyl-D-glutamyl-meso-2,6-diaminopimeloyl-D-alanyl-D-alanine + UDP (R05032, EC 2.4.1.227). Catalysed by UDP-N-acetylglucosamine--N-acetylmuramyl-(pentapeptide) pyrophosphoryl-undecaprenol N-acetylglucosamine transferase: AO058_01450.
* Sucrose <=> D-Glucose + D-Fructose. Sucrose + H2O <=> D-Fructose + D-Glucose (R00801, EC 3.2.1.20). Catalysed by alpha-glucosidase: AO058_02385.
* UDP-glucose <=> alpha,alpha'-Trehalose 6-phosphate. UDP-glucose + alpha-D-Glucose 6-phosphate <=> UDP + alpha,alpha'-Trehalose 6-phosphate (R02737, EC 2.4.1.15). Catalysed by trehalose 6-phosphate synthase/phosphatase: AO058_14790.
* alpha,alpha'-Trehalose 6-phosphate <=> alpha,alpha-Trehalose. alpha,alpha'-Trehalose 6-phosphate + H2O <=> alpha,alpha-Trehalose + Orthophosphate (R02778, EC 3.1.3.12). Catalysed by trehalose 6-phosphate synthase/phosphatase: AO058_14790.
* Cellobiose <=> D-Glucose. Cellobiose + H2O <=> 2 D-Glucose (R00306, EC 3.2.1.21). Catalysed by beta-glucosidase: AO058_00695, AO058_04545, AO058_07095.
* Cellulose <=> Cellodextrin. Cellulose + H2O <=> Cellulose + Cellodextrin (R11307, EC 3.2.1.4). Catalysed by endoglucanase: AO058_02900, AO058_04500, AO058_04505, AO058_07335.
* Cellodextrin <=> Cellobiose. Cellodextrin + (n-2) H2O <=> (n-2) D-Glucose + Cellobiose (R02887, EC 3.2.1.21). Catalysed by beta-glucosidase: AO058_00695, AO058_04545, AO058_07095.
* Cellodextrin <=> Cellobiose (R11308, EC 3.2.1.4). Catalysed by endoglucanase: AO058_02900, AO058_04500, AO058_04505, AO058_07335.
* beta-D-Glucoside <=> D-Glucose. beta-D-Glucoside + H2O <=> D-Glucose + ROH (R03527, EC 3.2.1.21). Catalysed by beta-glucosidase: AO058_00695, AO058_04545, AO058_07095.
* D-Glucuronolactone <=> D-Glucarate. D-Glucuronolactone + NAD+ + 2 H2O <=> D-Glucarate + NADH + H+ (R02957, EC 1.2.1.3). Catalysed by aldehyde dehydrogenase (NAD+): AO058_16760.
* L-Arabinose <=> L-Ribulose (R01761, EC 5.3.1.4). Catalysed by L-arabinose isomerase: AO058_07030.
* Indole-3-acetaldehyde <=> Indole-3-acetate. Indole-3-acetaldehyde + NAD+ + H2O <=> Indole-3-acetate + NADH + H+ (R02678, EC 1.2.1.3). Catalysed by aldehyde dehydrogenase (NAD+): AO058_16760.
* (Indol-3-yl)acetamide <=> Indole-3-acetate. (Indol-3-yl)acetamide + H2O <=> Indole-3-acetate + Ammonia (R03096, EC 3.5.1.4). Catalysed by amidase: AO058_15545.
* L-Formylkynurenine <=> Formylanthranilate. L-Formylkynurenine + H2O <=> Formylanthranilate + L-Alanine (R03936, EC 3.7.1.3). Catalysed by kynureninase: AO058_09320.
* Anthranilate <=> L-Kynurenine. L-Kynurenine + H2O <=> Anthranilate + L-Alanine (R00987, EC 3.7.1.3). Catalysed by kynureninase: AO058_09320.
* 3-Hydroxyanthranilate <=> Cinnavalininate. 2 3-Hydroxyanthranilate + 4 Oxygen <=> Cinnavalininate + 2 Superoxide + 2 Hydrogen peroxide + 2 H+ (R02670, EC 1.11.1.21, 1.11.1.6). Catalysed by catalase: katE (AO058_12140); catalase-peroxidase: AO058_08530.
* Nicotinate D-ribonucleotide <=> Nicotinate. Nicotinate D-ribonucleotide + Diphosphate + ADP + Orthophosphate <=> Nicotinate + 5-Phospho-alpha-D-ribose 1-diphosphate + ATP + H2O + H+ (R01724, EC 6.3.4.21). Catalysed by nicotinate phosphoribosyltransferase: AO058_03305.
* Nicotinate <=> Nicotinamide. Nicotinamide + H2O <=> Nicotinate + Ammonia (R01268, EC 3.5.1.19). Catalysed by nicotinamidase/pyrazinamidase: AO058_03300.
* Nicotinate D-ribonucleotide <=> Nicotinate D-ribonucleoside. Nicotinate D-ribonucleotide + H2O <=> Nicotinate D-ribonucleoside + Orthophosphate (R03346, EC 3.1.3.5). Catalysed by 5'-nucleotidase: AO058_16485; 5'/3'-nucleotidase: AO058_07240.
* Nicotinate D-ribonucleoside <=> Nicotinate. Nicotinate D-ribonucleoside + Orthophosphate <=> Nicotinate + alpha-D-Ribose 1-phosphate + H+ (R02295, EC 2.4.2.1). Catalysed by purine-nucleoside phosphorylase: AO058_06040; purine-nucleoside phosphorylase: AO058_12720.
* NAD+ <=> NADP+. ATP + NAD+ <=> ADP + NADP+ (R00104, EC 2.7.1.23). Catalysed by NAD+ kinase: ppnK (AO058_05865).
* NAD+ <=> Nicotinamide. NAD+ + Histone N6-acetyl-L-lysine + H2O <=> Nicotinamide + Histone-L-lysine + O-Acetyl-ADP-ribose + H+ (R10633, EC 2.3.1.286). Catalysed by NAD-dependent protein deacetylase/lipoamidase: AO058_13910.
* NAD+ <=> Nicotinamide. NAD+ + Protein N6-acetyl-L-lysine + H2O <=> Nicotinamide + Protein lysine + O-Acetyl-ADP-ribose + H+ (R10634, EC 2.3.1.286). Catalysed by NAD-dependent protein deacetylase/lipoamidase: AO058_13910.
* dGDP <=> dGTP. dGTP + Pyruvate <=> dGDP + Phosphoenolpyruvate (R01858, EC 2.7.1.40). Catalysed by pyruvate kinase: AO058_03760.
* dGDP <=> dGMP. ATP + dGMP <=> ADP + dGDP (R02090, EC 2.7.4.8). Catalysed by guanylate kinase: AO058_03560.
* dCDP <=> dCMP. ATP + dCMP <=> ADP + dCDP (R01665, EC 2.7.4.25). Catalysed by CMP/dCMP kinase: AO058_14555.
* 4-Methyl-2-oxopentanoate <=> L-Leucine. L-Leucine + H2O + NAD+ <=> 4-Methyl-2-oxopentanoate + Ammonia + NADH + H+ (R01088, EC 1.4.1.9). Catalysed by leucine dehydrogenase: AO058_16875.
* Links Enzyme N6-(lipoyl)lysine + 4-Methyl-2-oxopentanoate and [Dihydrolipoyllysine-residue (2-methylpropanoyl)transferase] S-(3-methylbutanoyl)dihydrolipoyllysine. 4-Methyl-2-oxopentanoate + Enzyme N6-(lipoyl)lysine <=> [Dihydrolipoyllysine-residue (2-methylpropanoyl)transferase] S-(3-methylbutanoyl)dihydrolipoyllysine + CO2 (R01702, EC 1.2.4.4). Catalysed by 2-oxoisovalerate dehydrogenase E1 component: AO058_12260.
* L-Alanine <=> Pyruvate. L-Alanine + NAD+ + H2O <=> Pyruvate + Ammonia + NADH + H+ (R00396, EC 1.4.1.1). Catalysed by alanine dehydrogenase: AO058_11785.
* L-Alanine <=> D-Alanine (R00401, EC 5.1.1.1). Catalysed by alanine racemase: AO058_03935.
* 4-Guanidinobutanamide <=> 4-Guanidinobutanoate. 4-Guanidinobutanamide + H2O <=> 4-Guanidinobutanoate + Ammonia (R03180, EC 3.5.1.4). Catalysed by amidase: AO058_15545.
* D-Arginine <=> 5-Guanidino-2-oxopentanoate. D-Arginine + 2-Oxo acid <=> 5-Guanidino-2-oxopentanoate + D-Amino acid (R02924, EC 2.6.1.21). Catalysed by D-alanine transaminase: AO058_15535.
* Indole <=> L-Tryptophan. L-Serine + Indole <=> L-Tryptophan + H2O (R00674, EC 4.2.1.20). Catalysed by tryptophan synthase alpha chain: AO058_09530; tryptophan synthase beta chain: AO058_09535.
* Pyridoxal phosphate <=> Pyridoxamine phosphate. Pyridoxamine phosphate + H2O + Oxygen <=> Pyridoxal phosphate + Ammonia + Hydrogen peroxide (R00277, EC 1.4.3.5). Catalysed by pyridoxamine 5'-phosphate oxidase: AO058_14335.
* D-Gluconic acid <=> D-Glucono-1,5-lactone. D-Glucono-1,5-lactone + H2O <=> D-Gluconic acid (R01519, EC 3.1.1.17). Catalysed by gluconolactonase: AO058_07060.
* Thymine <=> Thymidine. Thymidine + Orthophosphate <=> Thymine + 2-Deoxy-D-ribose 1-phosphate (R01570, EC 2.4.2.4). Catalysed by thymidine phosphorylase: AO058_13755.
* Thymidine <=> dTMP. ATP + Thymidine <=> ADP + dTMP (R01567, EC 2.7.1.21). Catalysed by thymidine kinase: AO058_03930.
* Thymidine <=> dTMP. dTMP + H2O <=> Thymidine + Orthophosphate (R01569, EC 3.1.3.5). Catalysed by 5'-nucleotidase: AO058_16485; 5'/3'-nucleotidase: AO058_07240.
* 7,8-Diaminononanoate <=> 8-Amino-7-(carboxyamino)nonanoate. 7,8-Diaminononanoate + CO2 <=> 8-Amino-7-(carboxyamino)nonanoate (R12933, EC 6.3.3.3). Catalysed by dethiobiotin synthetase: AO058_05355.
* 3-Hydroxypimeloyl-CoA <=> 3-Oxopimeloyl-CoA. 3-Hydroxypimeloyl-CoA + NAD+ <=> 3-Oxopimeloyl-CoA + NADH + H+ (R05305, EC 1.1.1.35). Catalysed by 3-hydroxyacyl-CoA dehydrogenase: AO058_14755.
* 3-Oxopimeloyl-CoA <=> Glutaryl-CoA. 3-Oxopimeloyl-CoA + CoA <=> Glutaryl-CoA + Acetyl-CoA (R05586, EC 2.3.1.16). Catalysed by acetyl-CoA acyltransferase: AO058_14760.
* Biotin <=> Biotinyl-5'-AMP. ATP + Biotin <=> Diphosphate + Biotinyl-5'-AMP (R01074, EC 6.3.4.15). Catalysed by BirA family transcriptional regulator, biotin operon repressor / biotin---[acetyl-CoA-carboxylase] ligase: AO058_09480.
* Biotinyl-5'-AMP <=> Holo-[carboxylase]. Biotinyl-5'-AMP + Apo-[carboxylase] <=> AMP + Holo-[carboxylase] (R05145, EC 6.3.4.15). Catalysed by BirA family transcriptional regulator, biotin operon repressor / biotin---[acetyl-CoA-carboxylase] ligase: AO058_09480.
